# Butanoate metabolism - Pedobacter sp. D749
KEGG pathway pev00650
Organism: Pedobacter sp. D749 (Prokaryotes > Bacteria > Bacteroidota > Pedobacter)
The steps and any description are KEGG's general ones. This genome's genes are matched to them by orthology.
Only part of this genome's gene assignments is listed here.
Class: Metabolism > Carbohydrate metabolism

Reactions
- Acetyl-CoA <=> Acetoacetyl-CoA. 2 Acetyl-CoA <=> CoA + Acetoacetyl-CoA (R00238, EC 2.3.1.9). Catalysed by acetyl-CoA C-acetyltransferase: KYH19_06090.
- Acetoacetate <=> Acetoacetyl-CoA. Succinyl-CoA + Acetoacetate <=> Succinate + Acetoacetyl-CoA (R00410, EC 2.8.3.5). Catalysed by 3-oxoacid CoA-transferase subunit B: KYH19_05945.
- Succinate <=> Fumarate. Quinone + Succinate <=> Hydroquinone + Fumarate (R02164, EC 1.3.5.1). Catalysed by succinate dehydrogenase iron-sulfur subunit: KYH19_18570.
- Pyruvate => (S)-2-Acetolactate. (S)-2-Acetolactate + CO2 <=> 2 Pyruvate (R00226, EC 2.2.1.6). Catalysed by acetolactate synthase I/II/III large subunit: ilvB (KYH19_15235); acetolactate synthase I/III small subunit: ilvN (KYH19_15240).
- Crotonoyl-CoA <=> (S)-3-Hydroxybutanoyl-CoA. (S)-3-Hydroxybutanoyl-CoA <=> Crotonoyl-CoA + H2O (R03026, EC 4.2.1.150). Catalysed by short-chain-enoyl-CoA hydratase: KYH19_21450.
- (S)-3-Hydroxybutanoyl-CoA <=> Acetoacetyl-CoA. (S)-3-Hydroxybutanoyl-CoA + NAD+ <=> Acetoacetyl-CoA + NADH + H+ (R01975, EC 1.1.1.35). Catalysed by 3-hydroxyacyl-CoA dehydrogenase: KYH19_16825.
